One subsystem of AGORA2 Faecalibacterium prausnitzii L2 6, a genome-scale metabolic model of Faecalibacterium prausnitzii L2 6, version 2.01: 462 reactions and 116 genes.

1. Demand for ATP, Cytosolic
   ATP + Water -> ADP + proton + hydrogenphosphate  (cytosol)

2. DNA replication
   -> DNA replication  (cytosol)
   Genes: 718252.3.peg.1031 or (718252.3.peg.1196 and 718252.3.peg.1197) or 718252.3.peg.144 or 718252.3.peg.1530 or 718252.3.peg.169 or 718252.3.peg.1718 or 718252.3.peg.1742 or 718252.3.peg.1772 or (718252.3.peg.180 and 718252.3.peg.181 and 718252.3.peg.185 and 718252.3.peg.187) or (718252.3.peg.1805 and 718252.3.peg.1806) or 718252.3.peg.1819 or 718252.3.peg.1878 or 718252.3.peg.1973 or (718252.3.peg.2056 and 718252.3.peg.2059) or 718252.3.peg.2353 or 718252.3.peg.2371 or 718252.3.peg.2460 or 718252.3.peg.2691 or 718252.3.peg.293 or 718252.3.peg.336 or 718252.3.peg.354 or 718252.3.peg.395 or 718252.3.peg.46 or 718252.3.peg.61 or 718252.3.peg.751

3. Protein biosynthesis
   -> Protein biosynthesis  (cytosol)
   Genes: 718252.3.peg.1198 and 718252.3.peg.1200 and 718252.3.peg.1206 and 718252.3.peg.1210 and 718252.3.peg.1214 and 718252.3.peg.1215 and 718252.3.peg.1216 and 718252.3.peg.1239 and 718252.3.peg.1281 and 718252.3.peg.1473 and 718252.3.peg.1717 and 718252.3.peg.1719 and 718252.3.peg.1792 and 718252.3.peg.1793 and 718252.3.peg.1821 and 718252.3.peg.189 and 718252.3.peg.1922 and 718252.3.peg.202 and 718252.3.peg.2020 and 718252.3.peg.2030 and 718252.3.peg.2082 and 718252.3.peg.2113 and 718252.3.peg.2373 and 718252.3.peg.2374 and 718252.3.peg.2486 and 718252.3.peg.2574 and 718252.3.peg.2579 and 718252.3.peg.2717 and 718252.3.peg.2720 and 718252.3.peg.2829 and 718252.3.peg.2830 and 718252.3.peg.2831 and 718252.3.peg.2832 and 718252.3.peg.2833 and 718252.3.peg.2834 and 718252.3.peg.2835 and 718252.3.peg.2836 and 718252.3.peg.2837 and 718252.3.peg.2838 and 718252.3.peg.2839 and 718252.3.peg.2840 and 718252.3.peg.2841 and 718252.3.peg.2842 and 718252.3.peg.2843 and 718252.3.peg.2844 and 718252.3.peg.2845 and 718252.3.peg.2846 and 718252.3.peg.2847 and 718252.3.peg.2850 and 718252.3.peg.2856 and 718252.3.peg.2857 and 718252.3.peg.2858 and 718252.3.peg.2859 and 718252.3.peg.2861 and 718252.3.peg.2875 and 718252.3.peg.2952 and 718252.3.peg.297 and 718252.3.peg.2977 and 718252.3.peg.2979 and 718252.3.peg.2985 and 718252.3.peg.332 and 718252.3.peg.333 and 718252.3.peg.41 and 718252.3.peg.42 and 718252.3.peg.50 and 718252.3.peg.51 and 718252.3.peg.575 and 718252.3.peg.854 and 718252.3.peg.902 and 718252.3.peg.93

4. RNA transcription
   -> RNA transcription  (cytosol)
   Genes: 718252.3.peg.1187 and 718252.3.peg.1228 and 718252.3.peg.190 and 718252.3.peg.2740 and 718252.3.peg.2860 and 718252.3.peg.2971 and 718252.3.peg.3173 and 718252.3.peg.394 and 718252.3.peg.47 and 718252.3.peg.48 and 718252.3.peg.49 and 718252.3.peg.534 and 718252.3.peg.627 and 718252.3.peg.628 and 718252.3.peg.857

Boundary reactions, cytosol, leaves the system: Sodium; Biotin; cardiolipin (tetratetradecanoyl, n-C14:0); cardiolipin (tetrahexadecanoyl, n-C16:0); cardiolipin (tetraoctadecanoyl, n-C18:0); cardiolipin (14-methyl-pentadecanoyl, iso-C16); teichuronic acid (GlcA + GalNac, 45 repeating unit).

Boundary reactions, cytosol, both ways: 4,5-dihydroxy-2,3-pentanedione; Produced biomass; Peptidoglycan polymer (n-1 subunits).

Boundary reactions, extracellular space, both ways: 12-Dehydrocholate; 1-hydroxy S-ibuprofen; 1-hydroxy S-ibuprofen-glucuronide; 1-OH-midazolam-glucuronide; 1-OH-midazolam; 2-hydroxy-atorvastatin-acid / ortho-hydroxy-atorvastatin acid; 2-hydroxy-atorvastatin-acyl-glucuronide; 2-hydroxy-atorvastatin-lactone / ortho-hydroxy-atorvastatin lactone; 2-hydroxy-atorvastatin-lactone-glucuronide; 2-hydroxy-S-ibuprofen; 2-hydroxy S-ibuprofen-glucuronide; 2-Hydroxycarbamazepine; 2-Hydroxy Carbamazepine Glucuronide; 2-Hydroxymetronidazole; 2-Hydroxymetronidazole Glucuronide; 3-hydroxy S-ibuprofen; 3-hydroxy S-ibuprofen-glucuronide; 3-methoxy-acetaminophen; 3-Hydroxycarbamazepine; 3-Hydroxy Carbamazepine Glucuronide; 3-Hydroxydesloratadine; 3-Hydroxydesloratadine Glucuronide; 3-Hydroxy N-Desethylamiodarone (3-Hydroxy_MDEA) (M8); 3-Hydroxy N-Desethylamiodarone Glucuronide (3-Hydroxy_MDEA_Glc) (M15); 3-Hydroxymorphinan; 3-Hydroxymorphinan O-Glucuronide; 4-Dehydroxytempol; 4-Dehydroxytempol 1-O-Glucuronide; 4-OH-midazolam-glucuronide; 4-Hydroxydiclofenac; 4-Hydroxydiclofenac Glucuronide; 4-Hydroxybenzyl Ketoprofen; 4-Hydroxybenzyl Ketoprofen Glucuronide; 4-Hydroxy Levamisole (M1); 4-Hydroxy Levamisole Glucuronide; 4-Hydroxymethamphetamine; 4-Hydroxymethamphetamine Glucuronide; 4-Hydroxypropanolol; 4-Hydroxypropranolol Glucuronide; 4-Hydroxytriazolam; 4-Hydroxy Triazolam Glucuronide; 4-Hydroxyvoriconazole; 4-Hydroxyvoriconazole Glucuronide; 4-OH-midazolam; 5-Hydroxy-Sulfapyridine; 5-Hydroxy-Sulfapyridine-O-Glucuronide; 5-hydroxy-fluvastatin; 5-hydroxy-fluvastatin-glucuronide; 6-beta-OH-gliclazide; 6-beta-OH-gliclazide-glucuronide; 6-hydroxy-fluvastatin; 6-hydroxy-fluvastatin-glucuronide; 7-beta-OH-gliclazide; 7-beta-OH-gliclazide-glucuronide; 7-hydroxy-Efavirenz; 7-hydroxy-Efavirenz Glucuronide; 8,14-Dihydroxyefavirenz; 8,14-Dihydroxyefavirenz Glucuronide; 8-hydroxy-Efavirenz; 8-hydroxy-Efavirenz Glucuronide; L-cystine; N-Hydroxylated Phenacetin; N-Hydroxylated Phenacetin Glucuronide; R-6-Hydroxywarfarin; R-6-Hydroxywarfarin Glucuronate; R-7-Hydroxywarfarin; R-7-Hydroxy Warfarin Glucuronate; R-8-Hydroxywarfarin; R-8-Hydroxywarfarin Glucuronate; S-4-Hydroxywarfarin; S-4-Hydroxywarfarin Glucuronate; S-6-Hydroxywarfarin; S-6-Hydroxywarfarin Glucuronate; Acetate; Acetyl 4-Aminobenzoylglycine; Acetyl 4-Aminobenzoylglycine Glucuronide; Acetaldehyde; acetaminophen/ paracetamol; Acetaminophen Glucuronide; Acetaminophen glucuronide; Adenine; Adenosylcobalamin; L-alanine; L-alanyl-L-aspartate; L-alanyl-L-glutamine; L-alanyl-L-glutamate; L-alanylglycine; L-alanyl-L-histidine; L-alanyl-L-leucine; L-alanyl-L-threonine; 4-Hydroxyalprazolam; 4-Hydroxyalprazolam Glucuronide; Alpha-Hydroxyalprazolam; Alpha-Hydroxyalprazolam Glucuronide; Desmethylalfentanil (AM14); Desmethylalfentanil Glucuronide (AM14 Glucuronide); AM1c (cyclosporine); AM1c-glucuronide (cyclosporine); N-(4-Hydroxyphenyl)Propanamide (AM5); N-(4-Hydroxyphenyl)Propanamide Glucuronide (AM5 Glucuronide); Desmethylnoralfentanil (AM6); Desmethylnoralfentanil Glucuronide (AM6 Glucuronide); Amiodarone; Carboxylamiodarone (M12); Carboxylamiodarone Glucuronide (M19); Amiodarone Glucuronide (M16); 4-Aminobenzoylglycine; 4-Aminobenzoylglycine Glucuronide; Oxidation Product Of M3 M6; Amantadine M6 Glucuronide; L-arabinose; L-arginine; L-asparagine; atorvastatin-acid; atorvastatin-acyl-glucuronide / G2; atorvastatin-ether-glucuronide -G1; atorvastatin-lactone; atorvastatin-lactone-ether-glucuronide / G3; (Bis-(P-Hydroxyphenyl)-Pyridyl-2-Methane; Bis-(P-Hydroxy-Phenyl)-Pyridyl-2-Methane Glucuronide; BILR 355; BILR M10; BILR M12; BILR M14; BILR M15; BILR M16; BILR M7; Bosentan; Bosentan Glucuronide; Biotin; Butyrate; benzoate; Benzoic Acid Glucuronide; calcium(2+); S-carboxy ibuprofen; S-carboxy ibuprofen glucuronide; Cob(I)alamin; Cob(II)alamin; Carbamazepine; Carbamazepine Glucuronide; Cadmium; CD6168; CD6168 Glucuronide; cellobiose; L-cysteinylglycine; Chloramphenicol; Chloramphenicol 3-Glucuronide; Cholate; Chloride; Celecoxib.

Boundary reactions, extracellular space, both ways: Carboxycelecoxib; Carboxycelecoxib Glucuronide; Celecoxib Glucuronide; Clopidogrel Carboxylic Acid; Clopidogrel Acyl-Beta-D-Glucuronide; Carbon dioxide; Co2+; chromate; cerivastatin-M1; cerivastatin-M23; Cu2+; cerivastatin-M1-glucuronide; cerivastatin-M23-glucuronide; L-cysteine; Deaminated Amiodarone (M5); Deaminated Amiodarone Glucuronide (M14); Diclofenac; Diclofenac Acyl Glucuronide; Di-N-Desethylamiodarone (DDEA); Di-N-Desethylamiodarone Glucuronide Conjugate (DDEA_Glc); Desmethylastemizole; Desmethylastemozole Glucuronide; Dextrin; Gemcitabine; 2,2-Difluorodeoxyuridine; Digoxin; Digoxin 16-Glucuronide; Deleobuvir; Deleobuvir Glucuronide; 5-O-Desmethyl Donepezil; 6-O-Desmethyldonepezil; Donepezil Metabolite M11; Donepezil Metabolite M12; Donepezil Metabolite M13; Donepezil Metabolite M14; Donepezil Metabolite M9; Etravarine Dihydroxylated (M4, M5, M6); Etravarine Dihydroxylated Glucuronide; Dihydroxyvoriconazole; Dihydroxyvoriconazole Glucuronide; Dextrorphan; Dextrorphan O-Glucuronide; Efavirenz; Efavirenz Glucuronide; Eltrombopag; Eltrombopag Glucuronide (M2); Eltrombopag M3 (Glucuronide Conjugate); Eltrombopag M4 (Glucuronide Conjugate); Estradiol c; 17beta-estradiol 3-glucosiduronic acid; Estriol c; 16-Glucuronide-estriol; Estrone cytosol; estrone 3-glucosiduronic acid; Ezetimibe; Ezetimibe Glucuronide; Fe2+; Fe3+; Folate; Formate; D-Fructose; Fumarate; fluvastatin; fluvstatin-glucuronide; des-isopropyl-dihydro-fluvastatin-tetranor; des-isopropyl-dihydro-fluvastatin-tetranor-glucuronide; D-Galactose; D-Galacturonate; D-Glucosamine; glucuronide-conjugate of 3-methoxy-acetaminophen; D-glucose; D-glucuronate; Galantamine; Galantamine Glucuronide; L-glutamate; Glycine; Glycyl-L-asparagine; Glycyl-L-aspartate; Glycerol 3-phosphate; Gly-Cys; Glycyl-L-glutamine; Glycyl-L-glutamate; Glycylleucine; Glycyl-L-methionine; Glycylphenylalanine; Glycylproline; Glycyl-L-tyrosine; Gemfibrozil; Gemfibrozil 1-O-Beta-Glucuronide; Gemfibrozil M1 (4-Ring Hydroxylated Metabolite); Gemfibrozil M2 (Benzyl Alcohol Metabolite); Gemfibrozil M3 (Benzoic Acid Metabolite); M3 Glucuronide; M2 Glucuronide; M1 Glucuronide; glucuronide-thiomethyl-acetaminophen conjugate; Oxidized glutathione; Reduced glutathione; proton; Water; Hydrogen sulfide; Hg2+; L-histidine; Hesperetin; Hesperetin 3,7-Diglucuronide; Hesperetin 3-O-Glucuronide (Aglycone Of Hesperidin); Hesperetin 3-O-Sulfate; Hesperetin 3-O-Glucuronide 7-Sulfate; Hesperetin 7-O-Glucuronide (Aglycone Of Hesperidin); Hesperetin 7-O-Sulfate; Hesperetin 7-O-Glucuronide 3-Sulfate; Hypoxanthine; ibuprofen-S; ibuprofen acyl glucuronide; L-isoleucine; Indomethacin; Indomethacin Glucuronide; Chicory inulin; Indinavir; Indanyl Glucuronide M1; Isosorbide 5-Mononitrate; Isosorbide 5-Mononitrate 2-Beta-D-Glucuronide; potassium; Kestose (2 fru, 1 glc inulin-type fructo-oligosaccharide); Kestopentaose (4 fru, 1 glc inulin-type fructo-oligosaccharide); Kestotetraose (3 fru, 1 glc inulin-type fructo-oligosaccharide); Ketoprofen (2-(3-Benzoylphenyl)Propionic Acid); Ketoprofen Glucuronide; D-lactate; Lactulose; L-leucine; Losartan-E3174/ losartan-M6; Losartan; Losartan-N1-glucuronide; Losartan-M4 (glucuronide derivative); Losartan-N2-glucuronide / Losartan-M7; L-lysine; Maltose; Maltohexaose; maltotriose; D-Mannose; Midazolam; Midazolam Glucuronide; Midazolam-Glucuronide; Melibiose; methanol; D-Methionine; L-methionine; L-methionyl-L-alanine; L-Methionine Sulfoxide.

Boundary reactions, extracellular space, both ways: magnesium; Misonidazole; Misonidazole Glucuronide; methylammonium; Mn2+; Menaquinone 8; Morphine; Morphine 3-Glucuronide; Morphine 6-Glucuronide; Metronidazole; Metronidazole Beta-D-Glucuronide; Sodium; Nicotinate; Ammonium; Nitrate; Nisoldipine (M5); Nisoldipine (M5) Glucuronide; Norverapamil; Norverapamil Glucuronide; O2; O-Desmethylepigalantamine; O-Desmethylepigalantamine Glucuronide; O-Desmethylgalantamine; O-Desmethylgalantamine Glucuronide; Etravarine Monohydroxylated (M1, M2, M3); Etravarine Monohydroxylated Glucuronide (M7); P-Hydroxyphenobarbital; Phenobarbital O-Glucuronide; Orotate; Lead; pectins; L-phenylalanine; p-hydroxyphenylpropionic acid; 3-(3-Hydroxyphenyl)Propionate Glucuronide; Phenacetin Glucuronide; hydrogenphosphate; (R)-Pantothenate; Probenecid; Probenecid Acyl Beta-D-Glucuronide; Prontosil; Prontosil Glucuronide; Propranolol; Propranolol Glucuronide; Paroxetine Mi; Paroxetine Mii; Paroxetine Mii Glucuronide; Paroxetine Mi Glucuronide; Putrescine; pitavastatin; pitavastatin-glucuronide; pravastatin; pravastatin glucuronide; Pyridoxal; Pyridoxine; Pyruvate; R406; Lactam N-Glucuronide Of R406; R529; Glucuronide R529; R788 (Fostamatinib); Reduced riboflavin; Regorafenib; regorafenib-N-ß-glucuronide; Repaglinide; Repaglinide Acyl-Beta-D-Glucuronide; Riboflavin; SKF 104557 (N-Despropyl Ropinirole); SKF 104557 Carbamyl Glucuronide; SKF 96990; SKF 96990 Glucuronide; Hydroxy Ropinirole; SKF 89124 Glucuronide; rosuvastatin; rosuvastatin-glucuronide; Sb-611855 (Intermediate Of M3); Sb_Y (Intermediate Of M4); SCH 488128; SCH 57871; SCH 57871 Glucuronide; L-serine; Nw 1689 (N-Dealkylated Safinamide); Nw 1689 Acyl Glucuronide; Sulfathiazole; Sulfathiazole Glucuronide; simvastatin-acyl-glucuronide; 2-Sulfamoylacetylphenol; 2-Sulfamoylacetylphenol Glucuronide; simvastatin dihydroxy acid form; SN-38; SN38 glucuronide; sulfate; Spermidine; Sulfinpyrazone; Sulfinpyrazone Glucuronide; Sulfinpyrazone Sulfone; Sulfinpyrazone Sulfone Glucuronide; Sitagliptin; Sitagliptin M3 (Ether Glucuronide Conjugate Of A Hydroxylated Derivative); Sitagliptin M4 (N-Carbomyl Glucuronide Conjugate); starch, structure 1 (1,6-{7[1,4-Glc], 4[1,4-Glc]}); starch, structure 2 (1,6-{2[1,4-Glc], [1,4-Glc]}); Succinate; N-(2-Methyl-3-Chlorophenyl)-Anthranilic Acid; Taurine; Troglitazone; Troglitazone Glucuronide; Thiamin; thiomethyl-sulphoxide-conjugate-acetaminophen; Thymidine; Tolfenamic Acid; Tolfenamic Acid 1A; Tolfenamic Acid 1B; Tolfenamic Acid 1X; Tolfenamic Acid 2; Tolfenamic Acid 2A; Tolfenamic Acid 3; Tolfenamic Acid 4; N-(2-Hydroxymethyl-3-Chlorophenyl)-Anthranilic Acid; N-(2-Hydroxymethyl-3-Chloro-4-Hydroxyphenyl)-Anthranilic Acid; N-(2-Formyl-3-Chlorophenyl) Anthranilic Acid; N-(2-Methyl-3- Chloro-4-Hydroxyphenyl)-Anthranilic Acid; Tolfenamic Acid M4A; N-(2-Methyl-3-Chloro-5-Hydroxyphenyl)-Anthranilic Acid; Tolfenamic Acid M5A; Tolfenamic Acid M5B; N-(2-Carboxy-3-Chlorophenyl)-Anthranilic Acid; N-(2-Methyl-3-Chloro-4-Metoxyphenyl)-Anthranilic Acid; Telmisartan; Telmisartan Glucuronide; thiomethyl-conjugate-acetaminophen; Tolcapone; Tolcapone N-Acetyl Amino Metabolite; Tolcapone N-Acetyl Amino Glucuronide; Tolcapone Amine Derivative; Tolcapone Amine Glucuronide; Tolcapone 3-Beta-D-Glucuronide; Tempol 1-O-Glucuronide And 4-O-Glucoside; Tempol 4-O-Glucoside; Tempol 4-O-Glucuronide; Tempol Hydroxylamine; L-tryptophan; thiomethyl-sulphoxide-acetaminophen-glucuronide; L-tyrosine; uracil; L-valine; Xanthine; aldehydo-D-xylose; Zinc.

Genes: 718252.3.peg.1031, 718252.3.peg.1196, 718252.3.peg.1197, 718252.3.peg.144, 718252.3.peg.1530, 718252.3.peg.169, 718252.3.peg.1718, 718252.3.peg.1742, 718252.3.peg.1772, 718252.3.peg.180, 718252.3.peg.181, 718252.3.peg.185, 718252.3.peg.187, 718252.3.peg.1805, 718252.3.peg.1806, 718252.3.peg.1819, 718252.3.peg.1878, 718252.3.peg.1973, 718252.3.peg.2056, 718252.3.peg.2059, 718252.3.peg.2353, 718252.3.peg.2371, 718252.3.peg.2460, 718252.3.peg.2691, 718252.3.peg.293, 718252.3.peg.336, 718252.3.peg.354, 718252.3.peg.395, 718252.3.peg.46, 718252.3.peg.61, 718252.3.peg.751, 718252.3.peg.1198, 718252.3.peg.1200, 718252.3.peg.1206, 718252.3.peg.1210, 718252.3.peg.1214, 718252.3.peg.1215, 718252.3.peg.1216, 718252.3.peg.1239, 718252.3.peg.1281, 718252.3.peg.1473, 718252.3.peg.1717, 718252.3.peg.1719, 718252.3.peg.1792, 718252.3.peg.1793, 718252.3.peg.1821, 718252.3.peg.189, 718252.3.peg.1922, 718252.3.peg.202, 718252.3.peg.2020, 718252.3.peg.2030, 718252.3.peg.2082, 718252.3.peg.2113, 718252.3.peg.2373, 718252.3.peg.2374, 718252.3.peg.2486, 718252.3.peg.2574, 718252.3.peg.2579, 718252.3.peg.2717, 718252.3.peg.2720, 718252.3.peg.2829, 718252.3.peg.2830, 718252.3.peg.2831, 718252.3.peg.2832, 718252.3.peg.2833, 718252.3.peg.2834, 718252.3.peg.2835, 718252.3.peg.2836, 718252.3.peg.2837, 718252.3.peg.2838, 718252.3.peg.2839, 718252.3.peg.2840, 718252.3.peg.2841, 718252.3.peg.2842, 718252.3.peg.2843, 718252.3.peg.2844, 718252.3.peg.2845, 718252.3.peg.2846, 718252.3.peg.2847, 718252.3.peg.2850, 718252.3.peg.2856, 718252.3.peg.2857, 718252.3.peg.2858, 718252.3.peg.2859, 718252.3.peg.2861, 718252.3.peg.2875, 718252.3.peg.2952, 718252.3.peg.297, 718252.3.peg.2977, 718252.3.peg.2979, 718252.3.peg.2985, 718252.3.peg.332, 718252.3.peg.333, 718252.3.peg.41, 718252.3.peg.42, 718252.3.peg.50, 718252.3.peg.51, 718252.3.peg.575, 718252.3.peg.854, 718252.3.peg.902, 718252.3.peg.93, 718252.3.peg.1187, 718252.3.peg.1228, 718252.3.peg.190, 718252.3.peg.2740, 718252.3.peg.2860, 718252.3.peg.2971, 718252.3.peg.3173, 718252.3.peg.394, 718252.3.peg.47, 718252.3.peg.48, 718252.3.peg.49, 718252.3.peg.534, 718252.3.peg.627, 718252.3.peg.628, 718252.3.peg.857

Subsystem: Exchange/demand reaction